Bifidobacterium shunt in an organism or community that the file does not name
Subsystem of filtered-Reactions.tbl (DriesClose/Validation-PaRMMoSaHN), a genome-scale metabolic model of an organism or community that the file does not name. It holds 36 reactions and 18 genes.

reaction | equation | compartment | EC | gene rule | PMID
ATP:D-glucose 6-phosphotransferase | D-Glucose + ATP -> H+ + ADP + D-glucose-6-phosphate | cytosol | 2.7.1.1, 2.7.1.2 | MAHDIM_11645 | -
D-glucose-6-phosphate aldose-ketose-isomerase | D-glucose-6-phosphate <-> D-fructose-6-phosphate | cytosol | 5.3.1.9 | MAHDIM_12300 | -
D-Fructose 6-phosphate:D-glyceraldehyde-3-phosphate glycolaldehyde transferase | D-fructose-6-phosphate + Glyceraldehyde3-phosphate <-> D-Xylulose5-phosphate + D-Erythrose4-phosphate | cytosol | 2.2.1.1 | MAHDIM_09155 | -
D-Ribulose-5-phosphate 3-epimerase | D-Ribulose5-phosphate <-> D-Xylulose5-phosphate | cytosol | 5.1.3.1 | MAHDIM_11200 | -
D-Xylulose 5-phosphate D-glyceraldehyde-3-phosphate-lyase (adding phosphate; acetyl-phosphate-forming) | Phosphate + D-Xylulose5-phosphate -> H2O + Acetylphosphate + Glyceraldehyde3-phosphate | cytosol | 4.1.2.9 | MAHDIM_08150 | -
D-Glyceraldehyde-3-phosphate:NAD+ oxidoreductase(phosphorylating) | Phosphate + NAD + Glyceraldehyde3-phosphate <-> H+ + NADH + 1,3-Bisphospho-D-glycerate | cytosol | 1.2.1.12 | MAHDIM_03160 or MAHDIM_12715 | -
ATP:3-phospho-D-glycerate 1-phosphotransferase | ATP + 3-Phosphoglycerate <-> ADP + 1,3-Bisphospho-D-glycerate | cytosol | 2.7.2.3 | MAHDIM_01840 | -
Sedoheptulose-7-phosphate:D-glyceraldehyde-3-phosphate glycolaldehyde transferase | Glyceraldehyde3-phosphate + Sedoheptulose7-phosphate <-> ribose-5-phosphate + D-Xylulose5-phosphate | cytosol | 2.2.1.1 | MAHDIM_09155 | -
D-ribose-5-phosphate aldose-ketose-isomerase | ribose-5-phosphate <-> D-Ribulose5-phosphate | cytosol | 5.3.1.6 | MAHDIM_12650 | -
D-ribose-5-phosphate aldose-ketose-isomerase | alpha-D-Ribose 5-phosphate <-> D-Ribulose5-phosphate | cytosol | 5.3.1.6 | MAHDIM_12650 | -
sedoheptulose-7-phosphate:D-glyceraldehyde-3-phosphate glycolaldehydetransferase | ribose-5-phosphate + Aminofructose 6-phosphate <-> Sedoheptulose7-phosphate + Iminoerythrose 4-phosphate | cytosol | 2.2.1.1 | MAHDIM_09155 | -
D-Sedoheptulose-7-phosphate:thiamin diphosphate glycolaldehydetransferase | TPP + Sedoheptulose7-phosphate <-> ribose-5-phosphate + 2-(1,2-Dihydroxyethyl)-TPP | cytosol | 2.2.1.1 | MAHDIM_09155 | -
D-xylulose-5-phosphate:thiamin diphosphate glycolaldehydetransferase | TPP + D-Xylulose5-phosphate <-> Glyceraldehyde3-phosphate + 2-(1,2-Dihydroxyethyl)-TPP | cytosol | 2.2.1.1 | MAHDIM_09155 | -
Sedoheptulose-7-phosphate:D-glyceraldehyde-3-phosphate glycolaldehyde transferase | Glyceraldehyde3-phosphate + Sedoheptulose7-phosphate <-> D-Xylulose5-phosphate + alpha-D-Ribose 5-phosphate | cytosol | 2.2.1.1 | MAHDIM_09155 | -
beta-D-Fructose 6-phosphate:D-glyceraldehyde-3-phosphate glycolaldehyde transferase | Glyceraldehyde3-phosphate + 6-O-phosphonato-beta-D-fructofuranose <-> D-Xylulose5-phosphate + D-Erythrose4-phosphate | cytosol | 2.2.1.1 | MAHDIM_09155 | -
sedoheptulose-7-phosphate:D-glyceraldehyde-3-phosphate glycolaldehydetransferase | Aminofructose 6-phosphate + alpha-D-Ribose 5-phosphate <-> Sedoheptulose7-phosphate + Iminoerythrose 4-phosphate | cytosol | 2.2.1.1 | MAHDIM_09155 | -
D-Sedoheptulose-7-phosphate:thiamin diphosphate glycolaldehydetransferase | TPP + Sedoheptulose7-phosphate <-> 2-(1,2-Dihydroxyethyl)-TPP + alpha-D-Ribose 5-phosphate | cytosol | 2.2.1.1 | MAHDIM_09155 | -
ATP:acetate phosphotransferase | ATP + Acetate <-> ADP + Acetylphosphate | cytosol | 2.7.2.1 | MAHDIM_11590 or MAHDIM_11595 | -
beta-D-Glucose 6-phosphate ketol-isomerase | beta-D-Glucose 6-phosphate <-> D-fructose-6-phosphate | cytosol | 5.3.1.9 | MAHDIM_12300 | -
alpha-D-Glucose 6-phosphate ketol-isomerase | D-glucose-6-phosphate <-> beta-D-Glucose 6-phosphate | cytosol | 5.3.1.9 | MAHDIM_12300 | -
2-phospho-D-glycerate hydro-lyase (phosphoenolpyruvate-forming) | 2-Phospho-D-glycerate <-> H2O + Phosphoenolpyruvate | cytosol | 4.2.1.11 | MAHDIM_02005 or MAHDIM_03710 | -
ATP:pyruvate 2-O-phosphotransferase | H+ + ADP + Phosphoenolpyruvate -> Pyruvate + ATP | cytosol | 2.7.1.40 | MAHDIM_07585 | -
(S)-Lactate:NAD+ oxidoreductase | NAD + L-Lactate <-> H+ + Pyruvate + NADH | cytosol | 1.1.1.27 | MAHDIM_02510 or MAHDIM_02850 or MAHDIM_06440 or MAHDIM_07580 | -
GTP:pyruvate 2-O-phosphotransferase | H+ + Phosphoenolpyruvate + GDP -> Pyruvate + GTP | cytosol | 2.7.1.40 | MAHDIM_07585 | -
CTP:pyruvate 2-O-phosphotransferase | H+ + Phosphoenolpyruvate + CDP -> Pyruvate + CTP | cytosol | 2.7.1.40 | MAHDIM_07585 | -
UTP:pyruvate 2-O-phosphotransferase | H+ + UDP + Phosphoenolpyruvate -> Pyruvate + UTP | cytosol | 2.7.1.40 | MAHDIM_07585 | -
ITP:pyruvate 2-O-phosphotransferase | H+ + Phosphoenolpyruvate + IDP -> Pyruvate + ITP | cytosol | 2.7.1.40 | MAHDIM_07585 | -
dATP:pyruvate 2-O-phosphotransferase | H+ + Phosphoenolpyruvate + dADP -> Pyruvate + dATP | cytosol | 2.7.1.40 | MAHDIM_07585 | -
dGTP:pyruvate 2-O-phosphotransferase | H+ + Phosphoenolpyruvate + dGDP -> Pyruvate + dGTP | cytosol | 2.7.1.40 | MAHDIM_07585 | -
NTP:pyruvate O2-phosphotransferase | H+ + Phosphoenolpyruvate + NDP -> Pyruvate + NTP | cytosol | 2.7.1.40 | MAHDIM_07585 | -
ATP:beta-D-glucose 6-phosphotransferase | beta-D-Glucose + ATP -> H+ + ADP + beta-D-Glucose 6-phosphate | cytosol | 2.7.1.1, 2.7.1.2 | MAHDIM_11645 | -
3-Mercaptolactate:NAD+ oxidoreductase | NAD + 3-Mercaptolactate <-> H+ + NADH + Mercaptopyruvate | cytosol | 1.1.1.27 | MAHDIM_02510 or MAHDIM_02850 or MAHDIM_06440 or MAHDIM_07580 | -
3-Phospho-D-erythronate hydro-lyase | 3-Phospho-D-erythronate <-> H2O + Phosphoenol-4-deoxy-3-tetrulosonate | cytosol | 4.2.1.11 | MAHDIM_02005 or MAHDIM_03710 | -
ATP:alpha-D-glucose 6-phosphotransferase | ATP + ALPHA-D-GLUCOSE -> H+ + ADP + 6-O-phosphonato-alpha-D-glucopyranose | cytosol | 2.7.1.1, 2.7.1.2 | MAHDIM_11645 | -
alpha-D-Glucose 6-phosphate ketol-isomerase | 6-O-phosphonato-alpha-D-glucopyranose <-> 6-O-phosphonato-beta-D-fructofuranose | cytosol | 5.3.1.9 | MAHDIM_12300 | -
Ribulose Phosphate 3 Epimerase | L-ribulose-5-phosphate <-> L-Xylulose 5-phosphate | cytosol | 5.1.3.1 | MAHDIM_11200 | -